Lysine degradation (L-pipecolate pathway) in Homo sapiens
Subsystem of S1SBMLmodel (Benjamin-Reyes-S/MitoCore-curation-workflow), a genome-scale metabolic model of Homo sapiens. It holds 9 reactions and 4 genes.

1. LYSOXc MitoCore L-Lysine + Oxygen + H2O --> 6-Amino-2-oxohexanoate + Ammonia + Hydrogen peroxide (LYSOXc_MitoCore), EC 1.4.3.14, 1.4.3.2
   H2O + Oxygen + L-Lysine -> Hydrogen peroxide + Ammonia + 6-Amino-2-oxohexanoate  (cytosol)
   Genes: unknown gene

2. PPD2CSPc MitoCore 6-Amino-2-oxohexanoate --> delta1-Piperideine-2-carboxylate + H2O (PPD2CSPc_MitoCore)
   6-Amino-2-oxohexanoate <-> H2O + delta1-Piperideine-2-carboxylate  (cytosol)
   Genes: Non-Enzymatic

3. 1PPDCRc MitoCore delta1-Piperideine-2-carboxylate + NADH + H+ --> L-Pipecolate + NAD+ (1PPDCRc_MitoCore), EC 1.5.1.1, 1.5.1.21, 1.5.1.49
   H + delta1-Piperideine-2-carboxylate + NADH -> L-Pipecolate + NAD  (cytosol)
   Genes: unknown gene

4. LPCOXc MitoCore L-Pipecolate + Oxygen --> (S)-2,3,4,5-Tetrahydropyridine-2-carboxylate + Hydrogen peroxide (LPCOXc_MitoCore), EC 1.5.3.7
   Oxygen + L-Pipecolate -> Hydrogen peroxide + H + (S)-2,3,4,5-Tetrahydropyridine-2-carboxylate  (cytosol)
   Genes: PIPOX

5. RE1254C (S)-2,3,4,5-Tetrahydropyridine-2-carboxylate + H2O --> L-2-Aminoadipate 6-semialdehyde (RE1254C), EC 1.4.1.18
   H2O + H + (S)-2,3,4,5-Tetrahydropyridine-2-carboxylate <-> L-2-Aminoadipate 6-semialdehyde  (cytosol)
   Genes: unknown gene

6. r0594 L-2-Aminoadipate6-semialdehyde+NAD++H2O-->L-2-Aminoadipate+NADH+H+ (r0594_GPRSPLIT_1), EC 1.2.1.31
   H2O [cytosol] + NAD [cytosol] + L-2-Aminoadipate 6-semialdehyde [cytosol] + 7.19632e-06 Pseudo-metabolite of protein ENSG00000164904 [sMOMENT] + 0.000420891 prot_pool pseudometabolite for unmeasured proteins [autoPACMEN] -> 2 H [cytosol] + NADH [cytosol] + L-2-Aminoadipate [cytosol]
   Genes: ALDH7A1

7. 2AMADPTmB MitoCore Oxodicarboxylate carrier (ODC) - L-aminoadipate (in) for oxoglutarate (out) (2AMADPTmB_MitoCore)
   2-Oxoglutarate [mitochondrion] + L-2-Aminoadipate [cytosol] + 0.82 Proton Motive Force [cytosol] -> 2-Oxoglutarate [cytosol] + L-2-Aminoadipate [mitochondrion] + 0.82 Proton Motive Force [mitochondrion]
   Genes: SLC25A21

8. 2AMADPTmC MitoCore Oxodicarboxylate carrier (ODC) reverse - L-aminoadipate (out) for oxoglutarate (in) (2AMADPTmC_MitoCore)
   2-Oxoglutarate [cytosol] + L-2-Aminoadipate [mitochondrion] + H [cytosol] + 0.18 Proton Motive Force [cytosol] -> 2-Oxoglutarate [mitochondrion] + L-2-Aminoadipate [cytosol] + H [mitochondrion] + 0.18 Proton Motive Force [mitochondrion]
   Genes: SLC25A21

9. 1PPDCRc NADPH MitoCore delta1-Piperideine-2-carboxylate + NADPH + H+ --> L-Pipecolate + NADP+ (1PPDCRc_NADPH_MitoCore), EC 1.5.1.1, 1.5.1.21
   H + delta1-Piperideine-2-carboxylate + NADPH -> L-Pipecolate + NADP  (cytosol)
   Genes: unknown gene

Genes: Non-Enzymatic, PIPOX, SLC25A21, ALDH7A1